Pyrimidine metabolism in Mannheimia haemolytica M42548
Subsystem of Path2Models BMID000000142234, a genome-scale metabolic model of Mannheimia haemolytica M42548. It holds 69 reactions and 49 genes.
The model assigns no subsystems; reactions are grouped by the KEGG pathway of their KEGG reaction, so a group may be only a fragment of its pathway. Arrows are two-way because the pipeline did not curate directions.

reaction | equation | compartment | EC | gene rule | PMID
MNXR56029_i: ATP:UMP phosphotransferase | UDP + ADP ⇌ ATP + UMP(2-) | intracellular | 2.7.4.14, 2.7.4.22, 2.7.4.25, 2.7.4.4 | MHH_c23940 or MHH_c19470 | -
MNXR56037_i: UMP:diphosphate phospho-alpha-D-ribosyltransferase | uracil + 5-phosphoribosyl diphosphate ⇌ diphosphate(3-) + UMP(2-) | intracellular | 2.4.2.9 | MHH_c14500 or MHH_c14530 | -
MNXR55810_i: Orotidine-5'-phosphate:diphosphate phospho-alpha-D-ribosyl-transferase | orotate + 5-phosphoribosyl diphosphate ⇌ diphosphate(3-) + orotidine 5'-phosphate(3-) | intracellular | 2.4.2.10 | MHH_c13970 | -
MNXR3967_i: orotidine-5'-phosphate carboxy-lyase (UMP-forming) | H(+) + orotidine 5'-phosphate(3-) ⇌ CO(2) + UMP(2-) | intracellular | 4.1.1.23 | MHH_c19520 | -
MNXR5306_i: ATP:uridine 5'-phosphotransferase | H(+) + ADP + UMP(2-) ⇌ uridine + ATP | intracellular | 2.7.1.48 | MHH_c23550 | -
MNXR59210_i: UTP:uridine 5'-phosphotransferase | 2 H(+) + UDP + UMP(2-) ⇌ UTP (3-) + uridine | intracellular | 2.7.1.48 | MHH_c23550 | -
MNXR56043_i: GTP:uridine 5'-phosphotransferase | H(+) + uridine + GTP ⇌ H(+) + GDP(2-) + UMP(2-) | intracellular | 2.7.1.48 | MHH_c23550 | -
MNXR55181_i: GTP:cytidine 5'-phosphotransferase | H(+) + cytidine + GTP ⇌ H(+) + GDP(2-) + CMP | intracellular | 2.7.1.-, 2.7.1.48 | MHH_c23550 | -
MNXR56044_i: ITP:uridine 5'-phosphotransferase | 2 H(+) + UMP(2-) + IDP ⇌ uridine + ITP(3-) | intracellular | 2.7.1.48 | MHH_c23550 | -
MNXR59209_i: ITP:cytidine 5'-phosphotransferase | 2 H(+) + CMP + IDP ⇌ cytidine + ITP(3-) | intracellular | 2.7.1.48 | MHH_c23550 | -
MNXR1376_i: ATP:cytidine 5'-phosphotransferase | H(+) + CMP + ADP ⇌ ATP + cytidine | intracellular | 2.7.1.-, 2.7.1.48, 2.7.1.76 | MHH_c23550 | -
MNXR59163_i: UTP:cytidine 5'-phosphotransferase | 2 H(+) + UDP + CMP ⇌ UTP (3-) + cytidine | intracellular | 2.7.1.48 | MHH_c23550 | -
MNXR59265_i: dATP:cytidine 5'-phosphotransferase | H(+) + CMP + dADP ⇌ dATP + cytidine | intracellular | 2.7.1.48 | MHH_c23550 | -
MNXR59318_i: dGTP:cytidine 5'-phosphotransferase | 2 H(+) + CMP + dGDP ⇌ cytidine + dGTP(3-) | intracellular | 2.7.1.48 | MHH_c23550 | -
MNXR59319_i: dTTP:cytidine 5'-phosphotransferase | 2 H(+) + dTDP + CMP ⇌ cytidine + dTTP(3-) | intracellular | 2.7.1.48 | MHH_c23550 | -
MNXR59359_i: dCTP:cytidine 5'-phosphotransferase | 2 H(+) + CMP + dCDP ⇌ cytidine + dCTP(3-) | intracellular | 2.7.1.48 | MHH_c23550 | -
MNXR59360_i: dUTP:cytidine 5'-phosphotransferase | 2 H(+) + CMP + dUDP ⇌ cytidine + dUTP(3-) | intracellular | 2.7.1.48 | MHH_c23550 | -
MNXR3877_i: Cytidine-5'-monophosphate phosphohydrolase | H2O + CMP ⇌ cytidine + phosphate | intracellular | 3.1.3.1, 3.1.3.2, 3.1.3.5 | MHH_c01820 or MHH_c19800 | -
MNXR1374_i: Cytidine aminohydrolase | H(+) + H2O + cytidine ⇌ NH4(+) + uridine | intracellular | 3.5.4.5 | MHH_c25950 | -
MNXR1476_i: CTP aminohydrolase | H(+) + H2O + CTP(3-) ⇌ UTP (3-) + NH4(+) | intracellular | 3.5.4.13 | MHH_c23560 | -
MNXR1317_i: UTP:ammonia ligase (ADP-forming) | 2 H(+) + CTP(3-) + ADP + phosphate ⇌ UTP (3-) + NH4(+) + ATP | intracellular | 6.3.4.2 | MHH_c00220 | -
MNXR1475_i: dCTP aminohydrolase | H(+) + H2O + dCTP(3-) ⇌ NH4(+) + dUTP(3-) | intracellular | 3.5.4.13, 3.5.4.14 | MHH_c23560 | -
MNXR59355_i: dUTP:uridine 5'-phosphotransferase | 2 H(+) + dUDP + UMP(2-) ⇌ uridine + dUTP(3-) | intracellular | 2.7.1.48 | MHH_c23550 | -
MNXR4651_i: 2'-Deoxyuridine 5'-triphosphate:oxydized-thioredoxin 2'-oxidoreductase | thioredoxin disulfide + H2O + dUTP(3-) ⇌ UTP (3-) + thioredoxin | intracellular | 1.17.4.2 | MHH_c11060 | -
MNXR55892_i: 2'-Deoxyuridine 5'-diphosphate:oxidized-thioredoxin 2'-oxidoreductase | thioredoxin + UDP ⇌ thioredoxin disulfide + H2O + dUDP | intracellular | 1.17.4.1 | MHH_c10650 or MHH_c10660 or MHH_c19970 or MHH_c19980 | -
MNXR55763_i: ATP:dUDP phosphotransferase | H(+) + ATP + dUDP ⇌ dUTP(3-) + ADP | intracellular | 2.7.4.6 | MHH_c13820 | -
MNXR1816_i: dUTP nucleotidohydrolase | H2O + dUTP(3-) ⇌ H(+) + diphosphate(3-) + dUMP | intracellular | 3.6.1.19, 3.6.1.23 | MHH_c08710 or MHH_c18390 | -
MNXR56041_i: ATP:dUMP phosphotransferase | dUDP + ADP ⇌ dUMP + ATP | intracellular | 2.7.4.14, 2.7.4.22, 2.7.4.25, 2.7.4.4, 2.7.4.9, 2.7.4.- | MHH_c02910 | -
MNXR1812_i: ATP:deoxyuridine 5'-phosphotransferase | H(+) + dUMP + ADP ⇌ ATP + 2'-deoxyuridine | intracellular | 2.7.1.21, 2.7.1.76 | MHH_c20650 | -
MNXR1478_i: Deoxycytidine aminohydrolase | H(+) + H2O + 2'-deoxycytidine ⇌ NH4(+) + 2'-deoxyuridine | intracellular | 3.5.4.14, 3.5.4.5 | MHH_c25950 | -
MNXR1813_i: deoxyuridine:orthophosphate 2-deoxy-D-ribosyltransferase | 2'-deoxyuridine + phosphate ⇌ uracil + 2-deoxy-alpha-D-ribose 1-phosphate(2-) | intracellular | 2.4.2.1, 2.4.2.2, 2.4.2.23, 2.4.2.4 | MHH_c26550 | -
MNXR4548_i: Uridine:phosphate alpha-D-ribosyltransferase | uridine + phosphate ⇌ uracil + alpha-D-ribose 1-phosphate(2-) | intracellular | 2.4.2.2, 2.4.2.3 | MHH_c05210 | -
MNXR5095_i: 5,10-Methylenetetrahydrofolate:dUMP C-methyltransferase | (6R)-5,10-methylenetetrahydrofolate + dUMP ⇌ dTMP + dihydrofolate(2-) | intracellular | 2.1.1.45 | MHH_c00990 | -
MNXR55303_i: ATP:dTMP phosphotransferase | dTDP + ADP ⇌ dTMP + ATP | intracellular | 2.7.4.12, 2.7.4.9 | MHH_c02910 | -
MNXR3878_i: Thymidylate 5'-phosphohydrolase | H2O + dTMP ⇌ thymidine + phosphate | intracellular | 3.1.3.35, 3.1.3.5 | MHH_c01820 or MHH_c19800 | -
MNXR5091_i: ATP:thymidine 5'-phosphotransferase | H(+) + dTMP + ADP ⇌ ATP + thymidine | intracellular | 2.7.1.21 | MHH_c20650 | -
MNXR59158_i: UTP:RNA uridylyltransferase | diphosphate(3-) + A 3'-phosphopolynucleotide ⇌ UTP (3-) + A 3'-phosphopolynucleotide | intracellular | 2.7.7.48, 2.7.7.52, 2.7.7.6 | MHH_c03540 or MHH_c03550 or MHH_c07690 or MHH_c09660 | -
MNXR59153_i: polyribonucleotide:phosphate uridylyltransferase | UDP + A 3'-phosphopolynucleotide ⇌ A 3'-phosphopolynucleotide + phosphate | intracellular | 2.7.7.8 | MHH_c19660 | -
MNXR59157_i: CTP:RNA cytidylyltransferase (DNA-directed) | A 3'-phosphopolynucleotide + CTP(3-) ⇌ diphosphate(3-) + A 3'-phosphopolynucleotide | intracellular | 2.7.7.48, 2.7.7.6 | MHH_c03540 or MHH_c03550 or MHH_c07690 or MHH_c09660 | -
MNXR59155_i: polyribonucleotide:phosphate cytidylyltransferase | CDP + A 3'-phosphopolynucleotide ⇌ A 3'-phosphopolynucleotide + phosphate | intracellular | 2.7.7.8 | MHH_c19660 | -
MNXR14584_i: Deoxycytidine triphosphate:DNA deoxynucleotidyltransferase (DNA-directed) | diphosphate(3-) + DNA ⇌ dCTP(3-) + DNA | intracellular | 2.7.7.7 | MHH_c00020 or MHH_c01010 or MHH_c01330 or MHH_c02920 or MHH_c12490 or MHH_c12650 or MHH_c15880 or MHH_c17390 or MHH_c26290 | -
MNXR59354_i: dCTP:uridine 5'-phosphotransferase | 2 H(+) + dCDP + UMP(2-) ⇌ uridine + dCTP(3-) | intracellular | 2.7.1.48 | MHH_c23550 | -
MNXR4649_i: 2'-Deoxyuridine 5'-triphosphate:oxydized-thioredoxin 2'-oxidoreductase | thioredoxin + CTP(3-) ⇌ thioredoxin disulfide + H2O + dCTP(3-) | intracellular | 1.17.4.2 | MHH_c11060 | -
MNXR55764_i: ATP:dCDP phosphotransferase | H(+) + ATP + dCDP ⇌ dCTP(3-) + ADP | intracellular | 2.7.4.6 | MHH_c13820 | -
MNXR5117_i: NADPH:oxidized-thioredoxin oxidoreductase | H(+) + thioredoxin disulfide + NADPH ⇌ thioredoxin + NADP(+) | intracellular | 1.6.4.5, 1.8.1.9 | MHH_c27680 | -
MNXR8993_i: 3-hydroxypropionate:NADP+ oxidoreductase | H(+) + 3-oxopropanoate + NADPH ⇌ NADP(+) + 3-hydroxypropanoate | intracellular | 1.1.1.-, 1.1.1.298 | MHH_c17200 | -
MNXR55890_i: 2'-Deoxycytidine diphosphate:oxidized-thioredoxin 2'-oxidoreductase | thioredoxin + CDP ⇌ thioredoxin disulfide + H2O + dCDP | intracellular | 1.17.4.1 | MHH_c10650 or MHH_c10660 or MHH_c19970 or MHH_c19980 | -
MNXR55188_i: ATP:dCMP phosphotransferase | dCDP + ADP ⇌ dCMP(2-) + ATP | intracellular | 2.7.4.14, 2.7.4.25, 2.7.4.- | MHH_c19470 | -
MNXR3876_i: 2'-Deoxycytidine 5'-monophosphate phosphohydrolase | H2O + dCMP(2-) ⇌ 2'-deoxycytidine + phosphate | intracellular | 3.1.3.-, 3.1.3.5 | MHH_c01820 or MHH_c19800 | -
MNXR55753_i: dCDP nucleotidohydrolase | H2O + dCDP ⇌ H(+) + dCMP(2-) + phosphate | intracellular | 3.6.1.12, 3.6.1.15, 3.6.1.19, 3.6.1.6, 3.6.1.9 | MHH_c19470 | -
MNXR59266_i: dATP:uridine 5'-phosphotransferase | H(+) + dADP + UMP(2-) ⇌ dATP + uridine | intracellular | 2.7.1.48 | MHH_c23550 | -
MNXR59295_i: dGTP:uridine 5'-phosphotransferase | 2 H(+) + dGDP + UMP(2-) ⇌ uridine + dGTP(3-) | intracellular | 2.7.1.48 | MHH_c23550 | -
MNXR59320_i: dTTP:uridine 5'-phosphotransferase | 2 H(+) + dTDP + UMP(2-) ⇌ uridine + dTTP(3-) | intracellular | 2.7.1.48 | MHH_c23550 | -
MNXR14585_i: deoxythymidine triphosphate:DNA deoxynucleotidyltransferase (DNA-directed) | diphosphate(3-) + DNA ⇌ dTTP(3-) + DNA | intracellular | 2.7.7.7 | MHH_c00020 or MHH_c01010 or MHH_c01330 or MHH_c02920 or MHH_c12490 or MHH_c12650 or MHH_c15880 or MHH_c17390 or MHH_c26290 | -
MNXR55761_i: ATP:dTDP phosphotransferase | H(+) + dTDP + ATP ⇌ dTTP(3-) + ADP | intracellular | 2.7.4.6 | MHH_c13820 | -
MNXR3875_i: Uridine 5'-monophosphate phosphohydrolase | H2O + UMP(2-) ⇌ uridine + phosphate | intracellular | 3.1.3.1, 3.1.3.2, 3.1.3.25, 3.1.3.31, 3.1.3.5, 3.1.4.16 | MHH_c01820 or MHH_c19800 | -
MNXR3903_i: Uridine triphosphate pyrophosphohydrolase | H(+) + diphosphate(3-) + UMP(2-) ⇌ UTP (3-) + H2O | intracellular | 3.1.3.31, 3.1.4.1, 3.6.1.19, 3.6.1.23, 3.6.1.8, 3.6.1.9 | MHH_c20030 or MHH_c20040 or MHH_c18390 | -
MNXR55759_i: ATP:UDP phosphotransferase | H(+) + UDP + ATP ⇌ UTP (3-) + ADP | intracellular | 2.7.4.6 | MHH_c13820 | -
MNXR32700_i: UTP:L-glutamine amido-ligase (ADP-forming) | 2 H(+) + CTP(3-) + ADP + L-glutamate + phosphate ⇌ UTP (3-) + H2O + ATP + L-glutamine zwitterion | intracellular | 6.3.4.2 | MHH_c00220 | -
MNXR33037_i: hydrogen-carbonate:L-glutamine amido-ligase (ADP-forming, carbamate-phosphorylating) | H2O + 2 ATP + L-glutamine zwitterion + bicarbonate ⇌ 2 H(+) + carbamoyl phosphate(2-) + 2 ADP + L-glutamate + phosphate | intracellular | 6.3.5.5 | MHH_c05740 or MHH_c05750 | -
MNXR3899_i: CTP diphosphohydrolase (diphosphate-forming) | H2O + CTP(3-) ⇌ H(+) + diphosphate(3-) + CMP | intracellular | 3.6.1.-, 3.6.1.19, 3.6.1.8 | MHH_c20030 or MHH_c20040 | -
MNXR39729_i: UDP-glucose glucophosphohydrolase | H2O + UDP-D-glucose(2-) ⇌ 2 H(+) + UMP(2-) + alpha-D-glucose 1-phosphate(2-) | intracellular | 3.6.1.45, 3.6.1.8, 3.6.1.9 | MHH_c20030 or MHH_c20040 | -
MNXR9364_i: (S)-dihydroorotate:fumarate oxidoreductase | orotate + succinate(2-) ⇌ (S)-dihydroorotate + fumarate(2-) | intracellular | 1.3.98.1 | MHH_c13360 or MHH_c22060 | -
MNXR59294_i: (S)-dihydroorotate:quinone oxidoreductase | orotate + a quinol ⇌ a quinone + (S)-dihydroorotate | intracellular | 1.3.5.2 | MHH_c13360 or MHH_c22060 | -
MNXR5700_i: (S)-dihydroorotate:NAD+ oxidoreductase | H(+) + NADH(2-) + orotate ⇌ (S)-dihydroorotate + NAD(+) | intracellular | 1.3.1.14, 1.3.3.2, 1.3.99.11 | MHH_c13360 or MHH_c22060 | -
MNXR55760_i: ATP:CDP phosphotransferase | H(+) + CDP + ATP ⇌ CTP(3-) + ADP | intracellular | 2.7.4.3, 2.7.4.6 | MHH_c13820 | -
MNXR55182_i: ATP:CMP phosphotransferase | CDP + ADP ⇌ ATP + CMP | intracellular | 2.7.4.14, 2.7.4.25, 2.7.4.3 | MHH_c19470 | -
MNXR34_i: 2',3'-Cyclic UMP 3'-nucleotidohydrolase | H2O + 2',3'-cyclic UMP ⇌ H(+) + 3'-UMP | intracellular | 3.1.4.16 | MHH_c04180 or MHH_c20490 | -
MNXR35_i: 2',3'-Cyclic CMP 3'-nucleotidohydrolase | H2O + 2',3'-cyclic CMP ⇌ H(+) + 3'-CMP | intracellular | 3.1.4.16 | MHH_c04180 or MHH_c20490 | -